One subsystem of 1408268.58 (emmamglass/PATHGENN), a genome-scale metabolic model of Corynebacterium ulcerans FRC58: 22 reactions and 28 genes.
The model file names no subsystems; reactions are grouped by the subsystem or pathway that their identifiers have in BiGG, VMH, KEGG or MetaCyc, so a group may be only a fragment of its pathway.
The model names genes by KEGG entries, such as htu:Htur_2943. These are probably homologs, not this organism's own genes.

1. R09800, EC 3.5.4.44
   Ectoine + H2O <=> (2S)-2-acetamido-4-aminobutanoate  (cytosol)
   Genes: htu:Htur_2943

2. Aspartate Kinase, EC 2.7.2.4
   ATP + L-Aspartate <=> 4-Phospho-L-aspartate + ADP  (cytosol)
   Genes: cue:CULC0102_0260

3. Aspartate-Semialdehyde Dehydrogenase, EC 1.2.1.11
   NADPH + H+ + 4-Phospho-L-aspartate <=> L-Aspartate4-semialdehyde + NADP + Phosphate  (cytosol)
   Genes: cuq:Cul210931_0229 or kci:CKCE_0405

4. Homoserine Dehydrogenase, EC 1.1.1.3
   NAD + L-Homoserine <=> NADH + H+ + L-Aspartate4-semialdehyde  (cytosol)
   Genes: cul:CULC22_00894

5. Homoserine Dehydrogenase, EC 1.1.1.3
   NADP + L-Homoserine <=> NADPH + H+ + L-Aspartate4-semialdehyde  (cytosol)
   Genes: cul:CULC22_00894

6. Betaine-Aldehyde Dehydrogenase, EC 1.2.1.8
   Betaine aldehyde + H2O + NAD <=> BET + NADH + 2 H+  (cytosol)
   Genes: cul:CULC22_02012

7. P-Cumic Alcohol:Nadp+ Oxidoreductase, EC 1.2.1.8
   H2O + NADP + Betaine aldehyde <=> NADPH + 2 H+ + BET  (cytosol)
   Genes: cul:CULC22_02012

8. ATP:L-homoserine O-phosphotransferase, EC 2.7.1.39
   ATP + L-Homoserine => O-Phospho-L-homoserine + ADP + H+  (cytosol)
   Genes: cuq:Cul210931_0884

9. O-Phospho-L-homoserine phospho-lyase (adding water), EC 4.2.3.1, 4.2.99.2
   H2O + O-Phospho-L-homoserine => Phosphate + L-Threonine  (cytosol)
   Genes: cuc:CULC809_01561

10. L-serine dehydratase, EC 4.3.1.19
   L-Threonine => 2-Oxobutyrate + NH3  (cytosol)
   Genes: cue:CULC0102_1610 or mtua:CSH63_19600

11. Phosphoglycerate Dehydrogenase, EC 1.1.1.95
   NAD + 3-Phosphoglycerate <=> 3-Phosphonooxypyruvate + NADH + H+  (cytosol)
   Genes: cue:CULC0102_1059

12. 3Php Transaminase, EC 2.6.1.52
   phosphoserine + 2-Oxoglutarate <=> L-Glutamate + 3-Phosphonooxypyruvate  (cytosol)
   Genes: cuc:CULC809_00648

13. Creatine amidinohydrolase, EC 3.5.3.3
   Creatine + H2O => Urea + Sarcosine  (cytosol)
   Genes: cfn:CFAL_02435 or pgv:SL003B_2641

14. L-O-Phosphoserine phosphohydrolase, EC 3.1.3.3
   H2O + phosphoserine => Phosphate + L-Serine  (cytosol)
   Genes: cul:CULC22_01839

15. L-Serine Ammonia-Lyase, EC 4.2.1.13, 4.3.1.17, 4.3.1.19
   L-Serine => NH3 + Pyruvate  (cytosol)
   Genes: cue:CULC0102_1610 or cuc:CULC809_00413 or mtua:CSH63_19600 or cuq:Cul210931_1223

16. 5,10-Methylenetetrahydrofolate:glycine hydroxymethyltransferase, EC 2.1.2.1
   L-Serine + Tetrahydrofolate <=> H2O + Glycine + 5-10-Methylenetetrahydrofolate  (cytosol)
   Genes: cuc:CULC809_00772

17. Glycine-Cleavage Complex (Lipoylprotein), Mitochondrial, EC 1.4.4.2
   Lipoylprotein + Glycine + H+ <=> CO2 + S-Aminomethyldihydrolipoylprotein  (cytosol)
   Genes: cuq:Cul210931_1511

18. S-Aminomethyldihydrolipoylprotein:(6S)-Tetrahydrofolate Aminomethyltransferase (Ammonia-Forming), EC 2.1.2.10
   S-Aminomethyldihydrolipoylprotein + Tetrahydrofolate <=> 5-10-Methylenetetrahydrofolate + Dihydrolipolprotein + NH3  (cytosol)
   Genes: naj:B1756_10535 or cuq:Cul210931_1512

19. dihydrolipoylprotein:NAD+ oxidoreductase, EC 1.8.1.4
   NAD + Dihydrolipolprotein <=> NADH + H+ + Lipoylprotein  (cytosol)
   Genes: dru:Desru_3401 or ehr:EHR_12850 or cul:CULC22_00287 or lil:LA_2115

20. L-Serine Hydro-Lyase (Adding Hydrogen Sulfide, L-Cysteine-Forming), EC 4.2.1.22
   L-Serine + H+ + H2S <=> H2O + L-Cysteine  (cytosol)
   Genes: cue:CULC0102_0772

21. CYSTATHIONINE-BETA-SYNTHASE-RXN, EC 4.2.1.22
   L-Serine + Homocysteine <=> (2R)-2-azaniumyl-4-{[(2R)-2-azaniumyl-2-carboxylatoethyl]sulfanyl}butanoate + H2O  (cytosol)
   Genes: cue:CULC0102_0772

22. Tryptophan Synthase, EC 4.2.1.20
   L-Serine + Indoleglycerol phosphate <=> H2O + L-Tryptophan + Glyceraldehyde3-phosphate  (cytosol)
   Genes: cuq:Cul210931_2272 or cuq:Cul210931_2271

Subsystem: Glycine, serine and threonine metabolism